Gut microbiome atlas model msp_0256: Biotin metabolism
Organism: Bacteroides sp. CAG:462 & sp. Marseille-P3684 (metagenomic species pangenome msp_0256)
5 reactions.
The model file names no subsystems; reactions are grouped by the subsystem or pathway that their identifiers have in BiGG, VMH, KEGG or MetaCyc, so a group may be only a fragment of its pathway.

reaction | equation | compartment | EC | gene rule | PMID
Biotin:CoA ligase (AMP-forming) | PPi + Biotinyl-5-AMP => ATP + H+ + BIOT | cytosol | 6.2.1.11, 6.3.4.9, 6.3.4.10, 6.3.4.11, 6.3.4.15 | - | -
7,8-Diaminononanoate:carbon-dioxide cyclo-ligase | ATP + CO2 + 7-8-Diaminononanoate => ADP + Phosphate + 3 H+ + Dethiobiotin | cytosol | 6.3.3.3 | - | -
6-Carboxyhexanoyl-CoA:L-alanine C-carboxyhexanoyltransferase | L-Alanine + H+ + Pimeloyl-CoA => CoA + CO2 + 8-Amino-7-oxononanoate | cytosol | 2.3.1.47 | - | -
S-Adenosyl-L-methionine:8-amino-7-oxononanoate aminotransferase | 7-8-Diaminononanoate + S-Adenosyl-4-methylthio-2-oxobutanoate => S-Adenosyl-L-methionine + 8-Amino-7-oxononanoate | cytosol | 2.6.1.62 | - | -
Biotinyl-5'-AMP:apo-[carboxylase] ligase (AMP-forming) | Biotinyl-5-AMP + Apo-[carboxylase] => AMP + Holo-[carboxylase] | cytosol | 6.3.4.9, 6.3.4.10, 6.3.4.11, 6.3.4.15 | - | -